P3_F8 (Mvgnu/glyclact): Alternate Carbon Metabolism
Organism: an organism or community that the file does not name
179 reactions and 151 genes.
The model file names no subsystems; reactions are grouped by the subsystem or pathway that their identifiers have in BiGG, VMH, KEGG or MetaCyc, so a group may be only a fragment of its pathway.

reaction | equation | compartment | EC | gene rule | PMID
1,3-propanediol dehydrogenase | 3-Hydroxypropanal + H+ + NADPH <=> 1,3-Propanediol + NADP+ | cytosol | - | - | -
2-dehydro-D-gluconate reductase (NADH) | 2-Dehydro-D-gluconate + H+ + NADH => D-Gluconate + NAD+ | cytosol | - | PALJNNCD_03433 or PALJNNCD_04426 | -
5-keto-D-gluconate 5-reductase | D-Gluconate + NAD+ <=> 5-Dehydro-D-gluconate + H+ + NADH | cytosol | - | PALJNNCD_01929 | -
5-dehydro-D-gluconate reductase | 5-Dehydro-D-gluconate + H+ + NADPH => D-Gluconate + NADP+ | cytosol | 1.1.1.69 | PALJNNCD_00211 or PALJNNCD_03855 | -
Gluconokinase | ATP + D-Gluconate => 6-Phospho-D-gluconate + ADP + H+ | cytosol | 2.7.1.12 | PALJNNCD_02480 | -
Phosphogluconate phosphatase | 6-Phospho-D-gluconate + H2O => D-Gluconate + Phosphate | cytosol | - | PALJNNCD_03400 or PALJNNCD_04281 | -
L-idonate 5-dehydrogenase | 5-Dehydro-D-gluconate + H+ + NADH <=> L-Idonate + NAD+ | cytosol | 1.1.1.264, 1.1.1.366 | PALJNNCD_03465 | -
L-indonate 5-dehydrogenase (NADP) | 5-Dehydro-D-gluconate + H+ + NADPH => L-Idonate + NADP+ | cytosol | 1.1.1.264 | PALJNNCD_03465 | -
2-dehydro-D-gluconate reductase (NADPH) | 2-Dehydro-D-gluconate + H+ + NADPH => D-Gluconate + NADP+ | cytosol | 1.1.1.215 | PALJNNCD_03433 or PALJNNCD_04426 | -
3-hydroxycinnamate hydroxylase | 3-hydroxycinnamic acid + H+ + NADH + O2 => 2,3-dihydroxicinnamic acid + H2O + NAD+ | cytosol | 1.14.13.127 | - | -
2,3-dihydroxycinnamate 1,2-dioxygenase | 2,3-dihydroxicinnamic acid + O2 => H+ + 2-hydroxy-6-ketononatrienedioate | cytosol | 1.13.11.16 | - | -
2-hydroxy-6-ketononotrienedioate hydrolase | H2O + 2-hydroxy-6-ketononatrienedioate => Fumarate + H+ + 2-Oxopent-4-enoate | cytosol | 3.7.1.14 | - | -
2-oxopent-4-enoate hydratase | H2O + 2-Oxopent-4-enoate => 4-Hydroxy-2-oxopentanoate | cytosol | 4.2.1.80 | - | -
4-hydroxy-2-oxopentanoate aldolase | 4-Hydroxy-2-oxopentanoate => Acetaldehyde + Pyruvate | cytosol | 4.1.2.n4, 4.1.3.39 | - | -
Aldehyde dehydrogenase (acetaldehyde, NAD) | Acetaldehyde + H2O + NAD+ => Acetate + 2 H+ + NADH | cytosol | 1.2.1.3, 1.2.1.5 | PALJNNCD_00909 or PALJNNCD_01488 | -
Aldehyde dehydrogenase (acetaldehyde, NADP) | Acetaldehyde + H2O + NADP+ => Acetate + 2 H+ + NADPH | cytosol | 1.2.1.-, 1.2.1.4, 1.2.1.5 | PALJNNCD_00622 or PALJNNCD_03110 or PALJNNCD_03459 | -
2-dehydro-3-deoxy-6-phosphogalactonate aldolase | 2-Dehydro-3-deoxy-D-galactonate 6-phosphate <=> Glyceraldehyde 3-phosphate + Pyruvate | cytosol | 4.1.2.21, 4.1.2.55 | PALJNNCD_03424 | -
Glyceraldehyde-3-phosphate phosphatase | Glyceraldehyde 3-phosphate + H2O => D-Glyceraldehyde + Phosphate | cytosol | - | PALJNNCD_01926 | -
Alcohol dehydrogenase (glycerol) | D-Glyceraldehyde + H+ + NADH <=> Glycerol + NAD+ | cytosol | 1.1.1.21, 1.1.1.72 | PALJNNCD_00202 or PALJNNCD_00889 or PALJNNCD_03113 or PALJNNCD_03306 | -
Glycerol dehydrogenase | Glycerol + NAD+ => Dihydroxyacetone + H+ + NADH | cytosol | 1.1.1.6 | PALJNNCD_00102 or PALJNNCD_04571 | -
Dihydroxyacetone phosphotransferase | Dihydroxyacetone + Phosphoenolpyruvate => Dihydroxyacetone phosphate + Pyruvate | cytosol | 2.7.1.121 | PALJNNCD_01216 or (PALJNNCD_00459 and PALJNNCD_00460) or (PALJNNCD_00459 and PALJNNCD_00460 and PALJNNCD_01687) | -
Alkaline phosphatase | Dihydroxyacetone phosphate + H2O => Dihydroxyacetone + Phosphate | cytosol | 3.1.3.1, 3.1.3.2 | PALJNNCD_03746 or PALJNNCD_04281 | -
L-fuculose 1-phosphate aldolase | L-Fuculose 1-phosphate <=> Dihydroxyacetone phosphate + L-Lactaldehyde | cytosol | 4.1.2.17 | PALJNNCD_01179 | -
Glycerol-3-phosphate dehydrogenase (NADP) | Glycerol 3-phosphate + NADP+ <=> Dihydroxyacetone phosphate + H+ + NADPH | cytosol | 1.1.1.94 | PALJNNCD_03662 | -
Tagatose-bisphosphate aldolase | D-Tagatose 1,6-biphosphate <=> Dihydroxyacetone phosphate + Glyceraldehyde 3-phosphate | cytosol | 4.1.2.40 | PALJNNCD_02720 and PALJNNCD_02727 | -
Lactaldehyde dehydrogenase | H2O + L-Lactaldehyde + NAD+ => 2 H+ + L-Lactate + NADH | cytosol | 1.2.1.22 | PALJNNCD_01488 | -
Lacaldehyde reductase (S-propane-1,2-diol forming) | H+ + L-Lactaldehyde + NADH <=> (S)-Propane-1,2-diol + NAD+ | cytosol | 1.1.1.77 | PALJNNCD_00889 | -
Glycerol kinase | ATP + Glycerol => ADP + Glycerol 3-phosphate + H+ | cytosol | 2.7.1.30 | PALJNNCD_03648 | -
Glycerol-3-phosphatase | Glycerol 3-phosphate + H2O => Glycerol + Phosphate | cytosol | 3.1.3.2, 3.1.3.21 | PALJNNCD_01286 | -
3-(3-hydroxy-phenyl)propionate hydroxylase | 3-(3-hydroxy-phenyl)propionate + H+ + NADH + O2 => 3-(2,3-Dihydroxyphenyl)propanoate + H2O + NAD+ | cytosol | 1.14.13.127 | - | -
2,3-dihydroxypheylpropionate 1,2-dioxygenase | 3-(2,3-Dihydroxyphenyl)propanoate + O2 => H+ + 2-Hydroxy-6-oxonona-2,4-diene-1,9-dioate | cytosol | 1.13.11.16 | - | -
2-hydroxy-6-ketonona-2,4-dienedioic acid hydrolase | H2O + 2-Hydroxy-6-oxonona-2,4-diene-1,9-dioate => H+ + 2-Oxopent-4-enoate + Succinate | cytosol | 3.7.1.14 | - | -
Alpha-amylase | 1,4-alpha-D-glucan => Maltohexaose | cytosol | - | - | -
Amylomaltase (maltohexaose) | Maltose + Maltohexaose => D-Glucose + Maltoheptaose | cytosol | 2.4.1.25 | PALJNNCD_01743 | -
Maltodextrin glucosidase (maltoheptaose) | H2O + Maltoheptaose => D-Glucose + Maltohexaose | cytosol | 3.2.1.20 | PALJNNCD_00434 or PALJNNCD_01372 | -
Maltodextrin glucosidase (maltohexaose) | H2O + Maltohexaose => D-Glucose + Maltopentaose | cytosol | 3.2.1.20 | PALJNNCD_00434 or PALJNNCD_01372 | -
Amylomaltase (maltopentaose) | Maltose + Maltopentaose => D-Glucose + Maltohexaose | cytosol | 2.4.1.25 | PALJNNCD_01743 | -
Maltodextrin phosphorylase (maltohexaose) | Maltohexaose + Phosphate <=> D-Glucose 1-phosphate + Maltopentaose | cytosol | 2.4.1.1 | PALJNNCD_01744 or PALJNNCD_02453 | -
Maltodextrin phosphorylase (maltopentaose) | Maltopentaose + Phosphate <=> D-Glucose 1-phosphate + Maltotetraose | cytosol | 2.4.1.1 | PALJNNCD_01744 or PALJNNCD_02453 | -
Maltodextrin phosphorylase (maltoheptaose) | Maltoheptaose + Phosphate <=> D-Glucose 1-phosphate + Maltohexaose | cytosol | 2.4.1.1 | PALJNNCD_01744 or PALJNNCD_02453 | -
Phosphoglucomutase | D-Glucose 1-phosphate <=> D-Glucose 6-phosphate | cytosol | 5.4.2.2, 5.4.2.5, 5.4.2.8 | PALJNNCD_01273 or PALJNNCD_04281 | -
Fructoselysine phosphate deglycase | Fructoselysine Phosphate + H2O <=> D-Glucose 6-phosphate + L-Lysine | cytosol | - | - | -
UDPglucose--hexose-1-phosphate uridylyltransferase | Alpha-D-Galactose 1-phosphate + UDPglucose <=> D-Glucose 1-phosphate + UDPgalactose | cytosol | 2.7.7.12 | PALJNNCD_03604 | -
UDPglucose 4-epimerase | UDPglucose <=> UDPgalactose | cytosol | 5.1.3.2 | PALJNNCD_00273 or PALJNNCD_00296 or PALJNNCD_02924 or PALJNNCD_03603 | -
Amylomaltase (maltotetraose) | Maltose + Maltotetraose => D-Glucose + Maltopentaose | cytosol | 2.4.1.25 | PALJNNCD_01743 | -
Maltodextrin glucosidase (maltopentaose) | H2O + Maltopentaose => D-Glucose + Maltotetraose | cytosol | 3.2.1.20, 3.2.1.74 | PALJNNCD_00434 or PALJNNCD_01372 | -
Maltodextrin glucosidase (maltotetraose) | H2O + Maltotetraose => D-Glucose + Maltotriose | cytosol | - | PALJNNCD_00434 or PALJNNCD_01372 | -
Amylomaltase (maltotriose) | Maltose + Maltotriose => D-Glucose + Maltotetraose | cytosol | 2.4.1.25 | PALJNNCD_01743 | -
Maltodextrin glucosidase (maltotriose) | H2O + Maltotriose => D-Glucose + Maltose | cytosol | 3.2.1.20 | PALJNNCD_00434 or PALJNNCD_01372 | -
Maltose trehalose isomerase | Trehalose <=> Maltose | cytosol | 5.4.99.16 | PALJNNCD_00434 or PALJNNCD_01615 | -
Arbutin 6-phosphate glucohydrolase | Arbutin 6-phosphate + H2O => D-Glucose 6-phosphate + Hydroquinone | cytosol | 3.2.1.86 | PALJNNCD_00246 or PALJNNCD_01368 or PALJNNCD_01644 or PALJNNCD_02415 or PALJNNCD_04563 | -
N-acetylmuramate 6-phosphate hydrolase | N-acetylmuramate 6-phosphate + H2O => N-Acetyl-D-glucosamine 6-phosphate + D-Lactate | cytosol | 4.2.1.126 | PALJNNCD_00774 | -
N-acetylglucosamine-6-phosphate deacetylase | N-Acetyl-D-glucosamine 6-phosphate + H2O => Acetate + D-Glucosamine 6-phosphate | cytosol | 3.5.1.25 | PALJNNCD_00142 or PALJNNCD_01284 or PALJNNCD_02725 or PALJNNCD_04238 | -
Glucosamine-6-phosphate deaminase | D-Glucosamine 6-phosphate + H2O => D-Fructose 6-phosphate + Ammonium | cytosol | 3.5.99.6 | PALJNNCD_01283 or PALJNNCD_02726 or PALJNNCD_04237 | -
Allulose 6-phosphate epimerase | Allulose 6-phosphate <=> D-Fructose 6-phosphate | cytosol | 5.1.3.- | PALJNNCD_01139 | -
D-fructose 6-phosphate phosphatase | D-Fructose 6-phosphate + H2O => D-Fructose + Phosphate | cytosol | - | PALJNNCD_03421 or PALJNNCD_04026 or PALJNNCD_04178 or PALJNNCD_04281 | -
Hexokinase (D-fructose:ATP) | ATP + D-Fructose => ADP + D-Fructose 6-phosphate + H+ | cytosol | 2.7.1.1, 2.7.1.4 | PALJNNCD_00741 | -
Mannitol-1-phosphate 5-dehydrogenase | D-Mannitol 1-phosphate + NAD+ <=> D-Fructose 6-phosphate + H+ + NADH | cytosol | 1.1.1.17 | PALJNNCD_03449 | -
Mannose-6-phosphate isomerase | D-Mannose 6-phosphate <=> D-Fructose 6-phosphate | cytosol | 5.3.1.8 | PALJNNCD_03949 | -
Sorbitol-6-phosphate dehydrogenase | NAD+ + D-Sorbitol 6-phosphate <=> D-Fructose 6-phosphate + H+ + NADH | cytosol | 1.1.1.140 | - | -
N-acetylmannosamine 6-phosphate epimerase | N-Acetyl-D-mannosamine 6-phosphate <=> N-Acetyl-D-glucosamine 6-phosphate | cytosol | 5.1.3.9 | - | -
Adenosine hydrolase | Adenosine + H2O => Adenine + D-Ribose | cytosol | 3.2.2.1, 3.2.2.7, 3.2.2.8 | PALJNNCD_00477 | -
Ribokinase | ATP + D-Ribose => ADP + H+ + Alpha-D-Ribose 5-phosphate | cytosol | 2.7.1.15 | PALJNNCD_01141 or PALJNNCD_03371 or PALJNNCD_03907 or PALJNNCD_04372 | -
Phosphopentomutase | Alpha-D-Ribose 1-phosphate <=> Alpha-D-Ribose 5-phosphate | cytosol | 5.4.2.2, 5.4.2.7 | PALJNNCD_01097 or PALJNNCD_02353 | -
Ribose 5-phosphate phosphatase | H2O + Alpha-D-Ribose 5-phosphate => Phosphate + D-Ribose | cytosol | - | PALJNNCD_01286 or PALJNNCD_03421 or PALJNNCD_04178 or PALJNNCD_04281 | -
Aldehyde dehydrogenase (propanal, NADP) | H2O + NADP+ + Propanal => 2 H+ + NADPH + Propionate (n-C3:0) | cytosol | - | PALJNNCD_03459 | -
Acetate-CoA ligase (ADP-forming) | ATP + CoA + Propionate (n-C3:0) => ADP + Phosphate + Propanoyl-CoA | cytosol | 6.2.1.13 | PALJNNCD_04330 | -
Propanoyl-CoA:NADP+ 2-oxidoreductase | NADP+ + Propanoyl-CoA <=> H+ + NADPH + Propenoyl-CoA | cytosol | 1.3.1.-, 1.3.1.84 | PALJNNCD_01717 | -
Phosphate acetyltransferase | Phosphate + Propanoyl-CoA => CoA + Propanoyl phosphate | cytosol | 2.3.1.222, 2.3.1.8 | PALJNNCD_04174 | -
Propionate kinase | ADP + Propanoyl phosphate <=> ATP + Propionate (n-C3:0) | cytosol | 2.7.2.15 | PALJNNCD_04175 | -
Aldehyde dehydrogenase (butanal, NAD) | Butanal + H2O + NAD+ => Butyrate (n-C4:0) + 2 H+ + NADH | cytosol | - | - | -
Acetyl-CoA:butyrate-CoA transferase | Acetyl-CoA + Butyrate (n-C4:0) => Acetate + Butanoyl-CoA | cytosol | 2.8.3.8 | - | -
Allose kinase | D-Allose + ATP => ADP + D-Allose 6-phosphate + H+ | cytosol | 2.7.1.55 | PALJNNCD_01140 | -
Allose 6-phosphate isomerase | D-Allose 6-phosphate <=> Allulose 6-phosphate | cytosol | 5.3.1.6 | - | -
Allantoate amidohydrolase | Allantoate + 2 H2O + 2 H+ => CO2 + 2 Ammonium + (-)-Ureidoglycolate | cytosol | 3.5.3.9 | PALJNNCD_01517 or PALJNNCD_01605 | -
Altronate hydrolase | D-Altronate => 2-Dehydro-3-deoxy-D-gluconate + H2O | cytosol | 4.2.1.7 | PALJNNCD_01624 | -
2-dehydro-3-deoxygluconokinase | 2-Dehydro-3-deoxy-D-gluconate + ATP => 2-Dehydro-3-deoxy-D-gluconate 6-phosphate + ADP + H+ | cytosol | 2.7.1.178, 2.7.1.45 | PALJNNCD_02559 or PALJNNCD_03435 | -
N-acetyl-D-mannosamine kinase | N-Acetyl-D-mannosamine + ATP => N-Acetyl-D-mannosamine 6-phosphate + ADP + H+ | cytosol | 2.7.1.60 | PALJNNCD_04251 or PALJNNCD_04368 | -
L-fucose isomerase | D Arabinose <=> D-Ribulose | cytosol | 5.3.1.3 | - | -
L-ascorbate 6-phosphate lactonase | L-ascorbate-6-phosphate + H2O => 3-keto-L-gulonate-6-phosphate + H+ | cytosol | 3.1.1.- | PALJNNCD_02460 | -
3-keto-L-gulonate 6-phosphate decarboxylase | 3-keto-L-gulonate-6-phosphate + H+ => CO2 + L-Xylulose 5-phosphate | cytosol | 4.1.1.85 | PALJNNCD_02456 | -
L-xylulose 5-phosphate 3-epimerase | L-Xylulose 5-phosphate => L-Ribulose 5-phosphate | cytosol | 5.-.-.-, 5.1.3.22 | PALJNNCD_02455 | -
L-ribulose-phosphate 4-epimerase | L-Ribulose 5-phosphate <=> D-Xylulose 5-phosphate | cytosol | 5.1.3.4 | PALJNNCD_01026 or PALJNNCD_02454 | -
6-phospho-beta-glucosidase | 6-Phospho-beta-D-glucosyl-(1,4)-D-glucose + H2O => D-Glucose 6-phosphate + D-Glucose | cytosol | - | PALJNNCD_00246 or PALJNNCD_01368 or PALJNNCD_01579 or PALJNNCD_02415 or PALJNNCD_04563 | -
3,5-cyclic-nucleotide phosphodiesterase | Cyclic diguanosine monophosphate + H2O => 5-Phosphoguanylyl(3->5)guanosine + H+ | cytosol | - | PALJNNCD_00512 or PALJNNCD_00938 or PALJNNCD_01270 or PALJNNCD_01434 or PALJNNCD_01748 or PALJNNCD_02557 or PALJNNCD_02562 or PALJNNCD_03884 or PALJNNCD_04567 | -
Cytidine hydrolase | Cytidine + H2O => Cytosine + D-Ribose | cytosol | 3.2.2.3, 3.2.2.8 | PALJNNCD_00477 | -
Diacetylchitobiose-6-phosphate hydrolase | Diacetylchitobiose-6-phosphate + H2O => N-Acetyl-D-glucosamine 6-phosphate + N-Acetyl-D-glucosamine | cytosol | - | PALJNNCD_01579 | -
2,4-dihydroxyhept-2-ene-1,7-dioic acid aldolase | 2,4-Dihydroxyhept-2-enedioate => Pyruvate + Succinic semialdehyde | cytosol | 4.1.2.52 | - | -
2,5-diketo-D-gluconate reductase | 2,5-diketo-D-gluconate + H+ + NADPH => 2-Dehydro-L-gulonate + NADP+ | cytosol | - | PALJNNCD_00988 or PALJNNCD_01544 | -
2-Dehydro-L-gulonate reductase to gluconate (NADH) | 2-Dehydro-L-gulonate + H+ + NADH => D-Gluconate + NAD+ | cytosol | - | PALJNNCD_03433 | -
2-Dehydro-L-gulonate reductase to gluconate (NADPH) | 2-Dehydro-L-gulonate + H+ + NADPH => D-Gluconate + NADP+ | cytosol | - | PALJNNCD_03433 | -
2-dehydro-L-gulonate reductase (NADH) | 2-Dehydro-L-gulonate + H+ + NADH => L-Idonate + NAD+ | cytosol | - | PALJNNCD_03433 or PALJNNCD_04426 | -
2-dehydro-L-gulonate reductase (NADPH) | 2-Dehydro-L-gulonate + H+ + NADPH => L-Idonate + NADP+ | cytosol | - | PALJNNCD_03433 or PALJNNCD_04426 | -
2,5-diketo-D-gluconate reductase (NADH) | 2,5-diketo-D-gluconate + H+ + NADH => 5-Dehydro-D-gluconate + NAD+ | cytosol | - | PALJNNCD_03433 or PALJNNCD_04426 | -
2,5-diketo-D-gluconate reductase (NADPH) | 2,5-diketo-D-gluconate + H+ + NADPH => 5-Dehydro-D-gluconate + NADP+ | cytosol | 1.1.1.215 | PALJNNCD_03433 or PALJNNCD_04426 | -
Deoxyribokinase | ATP + Deoxyribose => 2-Deoxy-D-ribose 5-phosphate + ADP + H+ | cytosol | 2.7.1.15 | PALJNNCD_03907 | -
Deoxyribose-phosphate aldolase | 2-Deoxy-D-ribose 5-phosphate => Acetaldehyde + Glyceraldehyde 3-phosphate | cytosol | 4.1.2.4 | PALJNNCD_02355 | -
Phosphopentomutase 2 (deoxyribose) | 2-Deoxy-D-ribose 1-phosphate <=> 2-Deoxy-D-ribose 5-phosphate | cytosol | 5.4.2.7 | PALJNNCD_02353 | -
D(-)-tartrate dehydratase | D-tartrate => H2O + Oxaloacetate | cytosol | 4.2.1.81 | PALJNNCD_01162 or PALJNNCD_02187 | -
D-fructose 1-phosphate phosphatase | D-Fructose 1-phosphate + H2O => D-Fructose + Phosphate | cytosol | - | PALJNNCD_03421 or PALJNNCD_04178 or PALJNNCD_04281 | -
L-fucose isomerase | L-Fucose <=> L-fuculose | cytosol | 5.3.1.3 | - | -
L-fuculokinase | ATP + L-fuculose => ADP + L-Fuculose 1-phosphate + H+ | cytosol | 2.7.1.51 | PALJNNCD_01177 | -
Beta-fructofuranosidase | H2O + Sucrose 6-phosphate => D-Fructose + D-Glucose 6-phosphate | cytosol | 3.2.1.26 | - | -
Fructose-1-phosphate kinase | ATP + D-Fructose 1-phosphate => ADP + D-Fructose 1,6-bisphosphate + H+ | cytosol | 2.7.1.56 | PALJNNCD_03834 | -
Fructoselysine Kinase | ATP + Fructoselysine => ADP + Fructoselysine Phosphate + H+ | cytosol | - | - | -
Glycerol-2-phosphate phosphatase | Glycerol 2-phosphate + H2O => Glycerol + Phosphate | cytosol | 3.1.3.19 | PALJNNCD_00924 or PALJNNCD_01394 | -
Glycerol 2-phosphate phosphatase (periplasmic) | Glycerol 2-phosphate + H2O => Glycerol + Phosphate | periplasm | 3.1.3.19 | PALJNNCD_00123 or PALJNNCD_03588 | -
Galactarate dehydratase | D-Galactarate => 5-Dehydro-4-deoxy-D-glucarate + H2O | cytosol | 4.2.1.42 | PALJNNCD_03021 | -
5-dehydro-4-deoxyglucarate aldolase | 5-Dehydro-4-deoxy-D-glucarate => 2-Hydroxy-3-oxopropanoate + Pyruvate | cytosol | 4.1.2.20 | - | -
Hydroxypyruvate isomerase | Hydroxypyruvate <=> 2-Hydroxy-3-oxopropanoate | cytosol | 5.3.1.22 | PALJNNCD_01601 | -
Tartronate semialdehyde reductase | 2-Hydroxy-3-oxopropanoate + H+ + NADH <=> (R)-Glycerate + NAD+ | cytosol | 1.1.1.60 | PALJNNCD_02199 or PALJNNCD_02500 | -
L-galactonate oxidoreductase | L-Galactonate + NAD+ => H+ + NADH + D-Tagaturonate | cytosol | 1.1.1. | - | -
Glucuronate isomerase (D-galacturonate) | D-Galacturonate <=> D-Tagaturonate | cytosol | 5.3.1.12 | PALJNNCD_01625 | -
Tagaturonate reductase | D-Altronate + NAD+ <=> H+ + NADH + D-Tagaturonate | cytosol | 1.1.1.58 | - | -
Galactonate dehydratase | D-Galactonate => 2-Dehydro-3-deoxy-D-galactonate + H2O | cytosol | 4.2.1.140, 4.2.1.6 | PALJNNCD_03425 | -
2-dehydro-3-deoxygalactonokinase | 2-Dehydro-3-deoxy-D-galactonate + ATP => 2-Dehydro-3-deoxy-D-galactonate 6-phosphate + ADP + H+ | cytosol | 2.7.1.178, 2.7.1.58 | PALJNNCD_03423 | -
Aldose-1-epimerase | Beta D-Galactose => D-Galactose | periplasm | 5.1.3.3 | PALJNNCD_03606 | -
A-galactosidase (melibiose) | H2O + Melibiose => D-Galactose + D-Glucose | cytosol | 3.2.1.22 | PALJNNCD_01372 | -
Galactokinase | ATP + D-Galactose <=> ADP + Alpha-D-Galactose 1-phosphate + H+ | cytosol | 2.7.1.6 | PALJNNCD_03605 | -
Galactitol-1-phosphate dehydrogenase | Galactitol 1-phosphate + NAD+ <=> H+ + NADH + D-Tagatose 6-phosphate | cytosol | 1.1.1.251 | PALJNNCD_00531 | -
Phosphofructokinase | ATP + D-Tagatose 6-phosphate => ADP + H+ + D-Tagatose 1,6-biphosphate | cytosol | 2.7.1.11, 2.7.1.144, 2.7.1.56 | PALJNNCD_03656 | -
L-gulonate reductase | L-gulonate + 2 NAD+ => D-Fructuronate + 2 NADH | cytosol | 1.1.1.380 | - | -
Glucuronate isomerase (D-glucuronate) | D-Glucuronate <=> D-Fructuronate | cytosol | 5.3.1.12 | PALJNNCD_01625 | -
Mannonate oxidoreductase | D-Mannonate + NAD+ <=> D-Fructuronate + H+ + NADH | cytosol | 1.1.1.57 | PALJNNCD_03839 | -
3-phosphohydroxypyruvate phosphatase | 3-Phosphohydroxypyruvate + H2O => Hydroxypyruvate + Phosphate | cytosol | - | PALJNNCD_01977 | -
Hydroxypyruvate reductase (NADH) | H+ + Hydroxypyruvate + NADH => (R)-Glycerate + NAD+ | cytosol | 1.1.1.26, 1.1.1.29, 1.1.1.81 | PALJNNCD_02120 or PALJNNCD_02697 or PALJNNCD_03433 or PALJNNCD_03857 or PALJNNCD_04426 | -
Hydroxypyruvate reductase (NADPH) | H+ + Hydroxypyruvate + NADPH => (R)-Glycerate + NADP+ | cytosol | 1.1.1.79, 1.1.1.81 | PALJNNCD_02697 or PALJNNCD_03433 or PALJNNCD_03857 or PALJNNCD_04426 | -
Ketoinositol reductase | 2-Inosose + H+ + NADPH => Myo-Inositol + NADP+ | cytosol | - | - | -
B-galactosidase | H2O + Lactose => D-Galactose + D-Glucose | cytosol | 3.2.1.108, 3.2.1.23 | PALJNNCD_01108 | -
B-galactosidase | H2O + Lactose => D-Galactose + D-Glucose | periplasm | 3.2.1.108, 3.2.1.23 | PALJNNCD_01747 | -
2-O-alpha-mannosyl-6-phosphate-D-glycerate hydrolase | H2O + 2(alpha-D-Mannosyl-6-phosphate)-D-glycerate => (R)-Glycerate + D-Mannose 6-phosphate | cytosol | 3.2.1.170 | - | -
Mannose 6-phosphate phosphatase | H2O + D-Mannose 6-phosphate => D-Mannose + Phosphate | cytosol | - | PALJNNCD_01926 or PALJNNCD_03421 or PALJNNCD_04026 | -
Phosphomannomutase | D-Mannose 1-phosphate <=> D-Mannose 6-phosphate | cytosol | 5.4.2.8 | PALJNNCD_00282 | -
3-Methylbutanoyl-CoA:(acceptor) 2,3-oxidoreductase | FAD + Isovaleryl-CoA <=> 3-Methylbut-2-enoyl-CoA + FADH2 | cytosol | 1.3.8.4, 1.3.8.7, 1.3.99.10 | - | -
2-methylcitrate dehydratase | 2-Methylcitrate => Cis-2-Methylaconitate + H2O | cytosol | 4.2.1.79 | - | -
2-methylisocitrate dehydratase | Cis-2-Methylaconitate + H2O <=> Methylisocitrate | cytosol | 4.2.1.99 | PALJNNCD_02239 | -
1-O-Methyl-Beta-D-glucuronidase | H2O + 1-O-methyl-Beta-D-glucuronate => D-Glucuronate + Methanol | cytosol | - | - | -
Alcohol dehydrogenase (methanol) | Methanol + NAD+ <=> Formaldehyde + H+ + NADH | cytosol | 1.1.1.244 | PALJNNCD_00889 | -
Methylmalonyl-CoA mutase | Succinyl-CoA => (R)-Methylmalonyl-CoA | cytosol | 5.4.99.2 | - | -
Methylmalonyl-CoA epimerase | (R)-Methylmalonyl-CoA <=> (S)-Methylmalonyl-CoA | cytosol | 5.1.99.1 | PALJNNCD_03104 | -
Methylmalonyl-CoA decarboxylase | H+ + (S)-Methylmalonyl-CoA => CO2 + Propanoyl-CoA | cytosol | 4.1.1.41, 4.1.1.9 | - | -
D-mannonate hydrolyase | D-Mannonate => 2-Dehydro-3-deoxy-D-gluconate + H2O | cytosol | 4.2.1.8 | PALJNNCD_03913 | -
2-Oxobutanoate formate lyase | 2-Oxobutanoate + CoA => Formate + Propanoyl-CoA | cytosol | 2.3.1.54 | PALJNNCD_00793 or PALJNNCD_03161 or (PALJNNCD_03161 and PALJNNCD_03162) or (PALJNNCD_00793 and PALJNNCD_03161 and PALJNNCD_03162) | -
Ring 1,2-phenylacetyl-CoA epoxidase (NADPH) | H+ + NADPH + O2 + Phenylacetyl-CoA => H2O + NADP+ + Ring 1,2-epoxyphenylacetyl-CoA | cytosol | - | PALJNNCD_03201 | -
Ring 1,2-epoxyphenylacetyl-CoA isomerase (oxepin-CoA forming) | Ring 1,2-epoxyphenylacetyl-CoA <=> 2-oxepin-2(3H)-ylideneacetyl-CoA | cytosol | - | - | -
Oxepin-CoA hydrolase/ 3-oxo-5,6-dehydrosuberyl-CoA semialdehyde dehydrogenase (NADP+) | 2-oxepin-2(3H)-ylideneacetyl-CoA + 2 H2O + NADP+ => 3-oxo-5,6-dehydrosuberyl-CoA + 2 H+ + NADPH | cytosol | - | - | -
3-oxo-5,6-dehydrosuberyl-CoA thiolase | 3-oxo-5,6-dehydrosuberyl-CoA + CoA => 2,3-dehydroadipyl-CoA + Acetyl-CoA | cytosol | 2.3.1.223 | - | -
2,3-dehydroadipyl-CoA hydratase | 2,3-dehydroadipyl-CoA + H2O <=> (3S)-3-Hydroxyadipyl-CoA | cytosol | 4.2.1.17 | PALJNNCD_01749 or PALJNNCD_03768 or PALJNNCD_03974 | -
3-hydroxyadipyl-CoA dehydrogenase (NAD+) | (3S)-3-Hydroxyadipyl-CoA + NAD+ <=> H+ + NADH + 3-Oxoadipyl-CoA | cytosol | 1.1.1.157, 1.1.1.35 | - | -
Phosphoglycolate phosphatase | 2-Phosphoglycolate + H2O => Glycolate + Phosphate | cytosol | 3.1.3.18 | PALJNNCD_02422 | -
Glycolate oxidase | Glycolate + Menaquinone 8 => Glyoxylate + Menaquinol 8 | cytosol | - | PALJNNCD_01885 | -
Propane-1,2-diol:NADP+ 1-oxidoreductase | H+ + D-Lactaldehyde + NADPH => (R)-Propane-1,2-diol + NADP+ | cytosol | 1.1.1 | PALJNNCD_01170 | -
Phenylpropanoate Dioxygenase | H+ + NADH + O2 + Phenylpropanoate => Cis-3-(3-carboxyethyl)-3,5-cyclohexadiene-1,2-diol + NAD+ | cytosol | 1.14.12.19 | - | -
2,3-dihydroxyphenylpropionate dehydrogenase | Cis-3-(3-carboxyethyl)-3,5-cyclohexadiene-1,2-diol + NAD+ => 3-(2,3-Dihydroxyphenyl)propanoate + H+ + NADH | cytosol | 1.3.1.87 | - | -
Ribose 1-phosphokinase | ATP + Alpha-D-Ribose 1-phosphate => ADP + H+ + D-Ribose 1,5-bisphosphate | cytosol | - | - | -
Ribose-1,5-bisphosphokinase | ATP + D-Ribose 1,5-bisphosphate => ADP + 5-Phospho-alpha-D-ribose 1-diphosphate | cytosol | 2.7.4.23 | PALJNNCD_01777 | -
Ribose 5-phosphate phosphatase | H2O + Alpha-D-Ribose 5-phosphate => Phosphate + D-Ribose | periplasm | - | PALJNNCD_00123 or PALJNNCD_03588 | -
Ribulose-5-Phosphate Phosphatase | H2O + D-Ribulose 5-phosphate => Phosphate + D-Ribulose | cytosol | - | PALJNNCD_04178 | -
Sucrose hydrolyzing enzyme | H2O + Sucrose => D-Fructose + D-Glucose | cytosol | 2.4.1.10, 2.4.1.4, 2.4.1.9, 3.2.1.10, 3.2.1.20, 3.2.1.26, 3.2.1.48 | PALJNNCD_00434 | -
D Tagatose 1 phosphate kinase | ATP + D-Tagatose-1-phosphate => ADP + 3 H+ + D-Tagatose 1,6-biphosphate | cytosol | - | - | -
Taurine dioxygenase | 2-Oxoglutarate + O2 + Taurine => Aminoacetaldehyde + CO2 + H+ + Sulfite + Succinate | cytosol | 1.14.11.17 | PALJNNCD_02380 | -
Trehalose-6-phosphate hydrolase | H2O + Alpha,alpha'-Trehalose 6-phosphate => D-Glucose 6-phosphate + D-Glucose | cytosol | 3.2.1.122, 3.2.1.93 | PALJNNCD_01763 | -
TREP | Phosphate + Trehalose => D-Glucose 1-phosphate + D-Glucose | cytosol | - | - | -
UDP-N-acetyl-D-galactosamine pyrophosphohydrolase (periplasm) | H2O + UDP-N-acetyl-D-galactosamine => N-Acetyl-D-galactosamine 1-phosphate + 2 H+ + UMP | periplasm | 3.6.1.45 | - | -
N-acetyl-D-galactosamine 1-phosphatase (periplasm) | N-Acetyl-D-galactosamine 1-phosphate + H2O => N-Acetyl-D-galactosamine + Phosphate | periplasm | 3.1.3.10 | - | -
UDP-N-acetyl-D-glucosamine pyrophosphohydrolase (periplasm) | H2O + UDP-N-acetyl-D-glucosamine => N-Acetyl-D-glucosamine 1-phosphate + 2 H+ + UMP | periplasm | 3.6.1.45 | - | -
UDPgalactose pyrophosphohydrolase | H2O + UDPgalactose => Alpha-D-Galactose 1-phosphate + 2 H+ + UMP | periplasm | 3.6.1.45 | - | -
D-galactose 1-phosphatase | Alpha-D-Galactose 1-phosphate + H2O => D-Galactose + Phosphate | periplasm | 3.1.3.94 | PALJNNCD_00763 | -
UDPglucose pyrophosphohydrolase | H2O + UDPglucose => D-Glucose 1-phosphate + 2 H+ + UMP | periplasm | 3.6.1.45, 3.6.1.8, 3.6.1.9 | - | -
UDP-D-glucuronate pyrophosphohydrolase (periplasm) | H2O + UDP-D-glucuronate => D-Glucuronate 1-phosphate + 2 H+ + UMP | periplasm | - | - | -
Uridine hydrolase | H2O + Uridine => D-Ribose + Uracil | cytosol | 3.2.2.3 | PALJNNCD_00477 | -
Acyl-CoA dehydrogenase (pentanoyl-CoA) | FAD + Pentanoyl-CoA <=> FADH2 + Pent-2-enoyl-CoA | cytosol | - | - | -
Xylose isomerase | D-Xylose <=> D-Xylulose | cytosol | 5.3.1.5 | - | -
Xylulokinase | ATP + D-Xylulose => ADP + H+ + D-Xylulose 5-phosphate | cytosol | 2.7.1.17 | PALJNNCD_01261 or PALJNNCD_04256 | -
L-xylulokinase | ATP + L-Xylulose => ADP + H+ + L-Xylulose 5-phosphate | cytosol | 2.7.1.53 | - | -
Gamma-glutamyl-gamma aminobutyric acid dehydrogenase | Gamma-glutamyl-gamma-butyraldehyde + H2O + NADP+ <=> Gamma-glutamyl-gamma aminobutyric acid + 2 H+ + NADPH | cytosol | 1.2.1.- | - | -
Gamma-glutamyl-gamma-aminobutyric acid hydrolase | Gamma-glutamyl-gamma aminobutyric acid + H2O => 4-Aminobutanoate + L-Glutamate | cytosol | 3.5.1.94 | PALJNNCD_01754 or PALJNNCD_03894 | -
Gamma glutamyl putrescine synthase | ATP + L-Glutamate + Putrescine => ADP + Gamma-glutamyl-putrescine + H+ + Phosphate | cytosol | 6.3.1.11 | PALJNNCD_03893 | -
Gamma glutamyl putrescine oxidase | Gamma-glutamyl-putrescine + H2O + O2 => Gamma-glutamyl-gamma-butyraldehyde + Hydrogen peroxide + Ammonium | cytosol | - | - | -